Glyoxylate and dicarboxylate metabolism - Rickettsia prowazekii Breinl
KEGG pathway rpl00630
Organism: Rickettsia prowazekii Breinl (Prokaryotes > Bacteria > Alphaproteobacteria > Rickettsia)
Projected from a reference pathway through KEGG orthologs, so not all of it need apply to this organism.
Class: Metabolism > Carbohydrate metabolism

Glyoxylate cycle (module M00012, partly present):
Step 1: Acetyl-CoA + Oxaloacetate <=> Citrate. Citrate + CoA <=> Acetyl-CoA + H2O + Oxaloacetate (R00351, EC 2.3.3.1). Catalysed by citrate synthase: H375_6740.
Step 2: Citrate <=> cis-Aconitate. Citrate <=> cis-Aconitate + H2O (R01325, EC 4.2.1.3). Catalysed by aconitate hydratase A / 2-methylisocitrate dehydratase: H375_7240.
Step 3: cis-Aconitate <=> Isocitrate. Isocitrate <=> cis-Aconitate + H2O (R01900, EC 4.2.1.3). Catalysed by aconitate hydratase A / 2-methylisocitrate dehydratase: H375_7240.
Step 4: Isocitrate => Glyoxylate. Reaction R00479. No gene is listed for this step.
Step 5: Acetyl-CoA + Glyoxylate => (S)-Malate. Reaction R00472 or R00473 then R10612. No gene is listed for this step.
Step 6: (S)-Malate <=> Oxaloacetate. (S)-Malate + NAD+ <=> Oxaloacetate + NADH + H+ (R00342, EC 1.1.1.37). Catalysed by malate dehydrogenase: H375_2330.

Further reactions:
  Acetyl-CoA => Acetoacetyl-CoA. 2 Acetyl-CoA <=> CoA + Acetoacetyl-CoA (R00238, EC 2.3.1.9). Catalysed by acetyl-CoA C-acetyltransferase: H375_7880.
  Acetoacetyl-CoA => (R)-3-Hydroxybutanoyl-CoA. (R)-3-Hydroxybutanoyl-CoA + NADP+ <=> Acetoacetyl-CoA + NADPH + H+ (R01977, EC 1.1.1.36). Catalysed by acetoacetyl-CoA reductase: H375_5960.
  Propanoyl-CoA => (S)-Methylmalonyl-CoA. ATP + Propanoyl-CoA + HCO3- <=> ADP + Orthophosphate + (S)-Methylmalonyl-CoA (R01859, EC 6.4.1.3). Catalysed by propionyl-CoA carboxylase alpha subunit: H375_9160; propionyl-CoA carboxylase beta subunit: H375_9150.
  Glycine => L-Serine. 5,10-Methylenetetrahydrofolate + Glycine + H2O <=> Tetrahydrofolate + L-Serine (R00945, EC 2.1.2.1). Catalysed by glycine hydroxymethyltransferase: H375_7820.
  Glycine => Ammonia. Glycine + Tetrahydrofolate + NAD+ <=> 5,10-Methylenetetrahydrofolate + Ammonia + CO2 + NADH + H+ (R01221, EC 1.4.1.27). Catalysed by dihydrolipoyl dehydrogenase: H375_7180.
  L-Glutamate => L-Glutamine. ATP + L-Glutamate + Ammonia <=> ADP + Orthophosphate + L-Glutamine (R00253, EC 6.3.1.2). Catalysed by glutamine synthetase: H375_1160.
